De Novo Triacylglycerol Biosynthesis TG(19:0/a-25:0/i-22:0) (SMP0101706, PW102746)

Organism: Mus musculus
Category: Metabolic

Description:
A triglyceride (TG, triacylglycerol, TAG, or triacylglyceride) is an ester derived from glycerol and three fatty acids. Triglycerides are the main constituents of body fat in humans and other animals, as well as vegetable fat. They are also present in the blood to enable the bidirectional transference of adipose fat and blood glucose from the liver, and are a major component of human skin oils (Wikipedia). De novo biosynthesis of triglycerides is also known as the phosphatidic acid pathway, and it is mainly associated with the liver and adipose tissue. All membrane-localized enzymes are coloured dark green in the image. First, dihydroxyacetone phosphate (or glycerone phosphate) from glycolysis is used by the cytosolic enzyme glycerol-3-phosphate dehydrogenase [NAD(+)] to synthesize sn-glycerol 3-phosphate. Second, the mitochondrial outer membrane enzyme glycerol-3-phosphate acyltransferase esterifies an acyl-group to the sn-1 position of sn-glycerol 3-phosphate to form 1-acyl-sn-glycerol 3-phosphate (lysophosphatidic acid or LPA). The next three steps are localized to the endoplasmic reticulum membrane. The enzyme 1-acyl-sn-glycerol-3-phosphate acyltransferase converts LPA into phosphatidic acid (1,2-diacyl-sn-glycerol 3-phosphate) by esterifying an acyl-group to the sn-2 position of the glycerol backbone. Next, magnesium-dependent phosphatidate phosphatase catalyzes the conversion of phosphatidic acid into diacylglycerol. Last, the enzyme diacylglycerol O-acyltransferase synthesizes triacylglycerol from diacylglycerol and a fatty acyl-CoA.

Proteins:
Diacylglycerol O-acyltransferase 1 (Dgat1, Q9Z2A7); Glycerol-3-phosphate acyltransferase 1, mitochondrial (Gpam, Q61586); Phosphatidate phosphatase LPIN1 (Lpin1, Q91ZP3); 1-acyl-sn-glycerol-3-phosphate acyltransferase beta (Agpat2, Q8K3K7); Glycerol-3-phosphate dehydrogenase [NAD(+)], cytoplasmic (Gpd1, P13707)

Metabolites:
Anteisopentacosanoyl-CoA; Coenzyme A; DG(19:0/a-25:0/0:0); Dihydroxyacetone phosphate; Glycerol 3-phosphate; Hydrogen Ion; Isodocosanoyl-CoA; LPA(19:0/0:0); NAD; NADH; Nonadecanoyl-CoA; PA(19:0/a-25:0); Phosphate; TG(19:0/a-25:0/i-22:0); Water

Reactions and transport:
1. NADH + Dihydroxyacetone phosphate + Hydrogen Ion => NAD + Glycerol 3-phosphate; enzyme: Glycerol-3-phosphate dehydrogenase [NAD(+)], cytoplasmic (Gpd1)
2. Nonadecanoyl-CoA + Glycerol 3-phosphate => Coenzyme A + LPA(19:0/0:0); enzyme: Glycerol-3-phosphate acyltransferase 1, mitochondrial (Gpam)
3. Transport: LPA(19:0/0:0) [Mitochondrial Outer Membrane] => LPA(19:0/0:0) [Endoplasmic Reticulum Membrane]
4. Anteisopentacosanoyl-CoA + LPA(19:0/0:0) => Coenzyme A + PA(19:0/a-25:0); enzyme: 1-acyl-sn-glycerol-3-phosphate acyltransferase beta (Agpat2)
5. Water + PA(19:0/a-25:0) => DG(19:0/a-25:0/0:0) + Phosphate; enzyme: Phosphatidate phosphatase LPIN1 (Lpin1)
6. DG(19:0/a-25:0/0:0) + Isodocosanoyl-CoA => Coenzyme A + TG(19:0/a-25:0/i-22:0); enzyme: Diacylglycerol O-acyltransferase 1 (Dgat1)

Linked pathways:
Glycolysis via Dihydroxyacetone phosphate